blankName (saracardoso/Metabolic_Models): Transport reactions (part 7 of 23)
Organism: Homo sapiens
4034 reactions and 586 genes.

939. MAR05736
   isoleucine [cytosol] + leucine [extracellular] + Na+ [extracellular] => isoleucine [extracellular] + leucine [cytosol] + Na+ [cytosol]
   Genes: SLC7A6
   Evidence: PMID 14770309, 14770310
   MetaNetX MNXR105743 Closed in the default model.

940. MAR05822
   isoleucine [extracellular] + Na+ [extracellular] + proline [cytosol] => isoleucine [cytosol] + Na+ [cytosol] + proline [extracellular]
   Genes: SLC7A6
   Evidence: PMID 14770309, 14770310
   MetaNetX MNXR105819 Closed in the default model.

941. MAR05751
   isoleucine [cytosol] + Na+ [extracellular] + proline [extracellular] => isoleucine [extracellular] + Na+ [cytosol] + proline [cytosol]
   Genes: SLC7A6
   Evidence: PMID 14770309, 14770310
   MetaNetX MNXR105758 Closed in the default model.

942. MAR05824
   isoleucine [extracellular] + Na+ [extracellular] + valine [cytosol] => isoleucine [cytosol] + Na+ [cytosol] + valine [extracellular]
   Genes: SLC7A6
   Evidence: PMID 14770309, 14770310
   MetaNetX MNXR105821 Closed in the default model.

943. MAR05781
   isoleucine [cytosol] + Na+ [extracellular] + valine [extracellular] => isoleucine [extracellular] + Na+ [cytosol] + valine [cytosol]
   Genes: SLC7A6
   Evidence: PMID 14770309, 14770310
   MetaNetX MNXR105783 Closed in the default model.

944. MAR05825
   isoleucine [extracellular] + Na+ [extracellular] + threonine [cytosol] => isoleucine [cytosol] + Na+ [cytosol] + threonine [extracellular]
   Genes: SLC7A6
   Evidence: PMID 14770309, 14770310
   MetaNetX MNXR105822 Closed in the default model.

945. MAR05796
   isoleucine [cytosol] + Na+ [extracellular] + threonine [extracellular] => isoleucine [extracellular] + Na+ [cytosol] + threonine [cytosol]
   Genes: SLC7A6
   Evidence: PMID 14770309, 14770310
   MetaNetX MNXR105793 Closed in the default model.

946. MAR05902
   isoleucine [extracellular] + lysine [cytosol] + Na+ [extracellular] => isoleucine [cytosol] + lysine [extracellular] + Na+ [cytosol]
   Genes: SLC7A6
   Evidence: PMID 14770309, 14770310
   MetaNetX MNXR105898 Closed in the default model.

947. MAR05922
   isoleucine [cytosol] + lysine [extracellular] => isoleucine [extracellular] + lysine [cytosol]
   Genes: SLC7A9 and SLC7A6 and SLC3A1
   Evidence: PMID 14770309, 14770310
   MetaNetX MNXR105918 Closed in the default model.

948. MAR05904
   isoleucine [extracellular] + Na+ [extracellular] + ornithine [cytosol] => isoleucine [cytosol] + Na+ [cytosol] + ornithine [extracellular]
   Genes: SLC7A6
   Evidence: PMID 14770309, 14770310
   MetaNetX MNXR105900 Closed in the default model.

949. MAR05954
   isoleucine [cytosol] + ornithine [extracellular] => isoleucine [extracellular] + ornithine [cytosol]
   Genes: SLC7A9 and SLC7A6 and SLC3A1
   Evidence: PMID 14770309, 14770310
   MetaNetX MNXR105948 Closed in the default model.

950. MAR09594
   chloride [extracellular] + isoleucine [extracellular] + 2 Na+ [extracellular] => chloride [cytosol] + isoleucine [cytosol] + 2 Na+ [cytosol]
   Genes: SLC6A9 or SLC6A14 Closed in the default model.

951. MAR05107
   isoleucine [cytosol] + H+ [inner mitochondria] => H+ [mitochondria] + isoleucine [mitochondria]
   MetaNetX MNXR100824 Closed in the default model.

952. Transport of Isoleucine, Mitochondrial, EC 1.1.1.42
   isoleucine [cytosol] => isoleucine [mitochondria]
   Evidence: PMID 11004451
   MetaNetX MNXR100824 Closed in the default model.

953. Iso-Leucine Transport by B0At3
   chloride [extracellular] + isoleucine [extracellular] + Na+ [extracellular] => chloride [cytosol] + isoleucine [cytosol] + Na+ [cytosol]
   Genes: CLTRN and SLC6A18 Closed in the default model.

954. MAR05854
   Na+ [extracellular] + ornithine [cytosol] + tryptophan [extracellular] => Na+ [cytosol] + ornithine [extracellular] + tryptophan [cytosol]
   Genes: SLC7A6
   Evidence: PMID 14770309, 14770310
   MetaNetX MNXR105850 Closed in the default model.

955. MAR05942
   ornithine [extracellular] + serine [cytosol] => ornithine [cytosol] + serine [extracellular]
   Genes: SLC7A9 and SLC7A6 and SLC3A1
   Evidence: PMID 14770309, 14770310
   MetaNetX MNXR105937 Closed in the default model.

956. MAR05859
   Na+ [extracellular] + ornithine [cytosol] + phenylalanine [extracellular] => Na+ [cytosol] + ornithine [extracellular] + phenylalanine [cytosol]
   Genes: SLC7A6
   Evidence: PMID 14770309, 14770310
   MetaNetX MNXR105855 Closed in the default model.

957. MAR05943
   methionine [cytosol] + ornithine [extracellular] => methionine [extracellular] + ornithine [cytosol]
   Genes: SLC7A9 and SLC7A6 and SLC3A1
   Evidence: PMID 14770309, 14770310
   MetaNetX MNXR105938 Closed in the default model.

958. MAR05650
   methionine [extracellular] + Na+ [extracellular] + serine [cytosol] => methionine [cytosol] + Na+ [cytosol] + serine [extracellular]
   Genes: SLC7A6 or SLC7A5
   Evidence: PMID 14770309, 14770310
   MetaNetX MNXR105662

959. MAR05635
   methionine [cytosol] + Na+ [extracellular] + serine [extracellular] => methionine [extracellular] + Na+ [cytosol] + serine [cytosol]
   Genes: SLC7A6 or SLC7A5
   Evidence: PMID 14770309, 14770310
   MetaNetX MNXR105650

960. MAR05651
   methionine [extracellular] + Na+ [extracellular] + tryptophan [cytosol] => methionine [cytosol] + Na+ [cytosol] + tryptophan [extracellular]
   Genes: SLC7A6 or SLC7A5
   Evidence: PMID 14770309, 14770310
   MetaNetX MNXR105663

961. MAR05666
   methionine [cytosol] + Na+ [extracellular] + tryptophan [extracellular] => methionine [extracellular] + Na+ [cytosol] + tryptophan [cytosol]
   Genes: SLC7A6 or SLC7A5
   Evidence: PMID 14770309, 14770310
   MetaNetX MNXR105678

962. MAR05652
   methionine [extracellular] + Na+ [extracellular] + phenylalanine [cytosol] => methionine [cytosol] + Na+ [cytosol] + phenylalanine [extracellular]
   Genes: SLC7A6 or SLC7A5
   Evidence: PMID 14770309, 14770310
   MetaNetX MNXR105664

963. MAR05681
   methionine [cytosol] + Na+ [extracellular] + phenylalanine [extracellular] => methionine [extracellular] + Na+ [cytosol] + phenylalanine [cytosol]
   Genes: SLC7A6
   Evidence: PMID 14770309, 14770310
   MetaNetX MNXR105693 Closed in the default model.

964. MAR05653
   methionine [extracellular] + Na+ [extracellular] + tyrosine [cytosol] => methionine [cytosol] + Na+ [cytosol] + tyrosine [extracellular]
   Genes: SLC7A6 or SLC7A5
   Evidence: PMID 14770309, 14770310
   MetaNetX MNXR105665

965. MAR05696
   methionine [cytosol] + Na+ [extracellular] + tyrosine [extracellular] => methionine [extracellular] + Na+ [cytosol] + tyrosine [cytosol]
   Genes: SLC7A6
   Evidence: PMID 14770309, 14770310
   MetaNetX MNXR105708 Closed in the default model.

966. MAR05655
   leucine [cytosol] + methionine [extracellular] + Na+ [extracellular] => leucine [extracellular] + methionine [cytosol] + Na+ [cytosol]
   Genes: SLC7A6 or SLC7A5
   Evidence: PMID 14770309, 14770310
   MetaNetX MNXR105667

967. MAR05725
   leucine [extracellular] + Na+ [extracellular] + serine [cytosol] => leucine [cytosol] + Na+ [cytosol] + serine [extracellular]
   Genes: SLC7A6
   Evidence: PMID 14770309, 14770310
   MetaNetX MNXR105732 Closed in the default model.

968. MAR05640
   leucine [cytosol] + Na+ [extracellular] + serine [extracellular] => leucine [extracellular] + Na+ [cytosol] + serine [cytosol]
   Genes: SLC7A6 or SLC7A5
   Evidence: PMID 14770309, 14770310
   MetaNetX MNXR105654

969. MAR05726
   leucine [extracellular] + methionine [cytosol] + Na+ [extracellular] => leucine [cytosol] + methionine [extracellular] + Na+ [cytosol]
   Genes: SLC7A6
   Evidence: PMID 14770309, 14770310
   MetaNetX MNXR105733 Closed in the default model.

970. MAR05670
   leucine [cytosol] + Na+ [extracellular] + tryptophan [extracellular] => leucine [extracellular] + Na+ [cytosol] + tryptophan [cytosol]
   Genes: SLC7A6 or SLC7A5
   Evidence: PMID 14770309, 14770310
   MetaNetX MNXR105682

971. MAR05727
   leucine [extracellular] + Na+ [extracellular] + tryptophan [cytosol] => leucine [cytosol] + Na+ [cytosol] + tryptophan [extracellular]
   Genes: SLC7A6
   Evidence: PMID 14770309, 14770310
   MetaNetX MNXR105734 Closed in the default model.

972. MAR05685
   leucine [cytosol] + Na+ [extracellular] + phenylalanine [extracellular] => leucine [extracellular] + Na+ [cytosol] + phenylalanine [cytosol]
   Genes: SLC7A6
   Evidence: PMID 14770309, 14770310
   MetaNetX MNXR105697 Closed in the default model.

973. MAR05728
   leucine [extracellular] + Na+ [extracellular] + phenylalanine [cytosol] => leucine [cytosol] + Na+ [cytosol] + phenylalanine [extracellular]
   Genes: SLC7A6
   Evidence: PMID 14770309, 14770310
   MetaNetX MNXR105735 Closed in the default model.

974. MAR05700
   leucine [cytosol] + Na+ [extracellular] + tyrosine [extracellular] => leucine [extracellular] + Na+ [cytosol] + tyrosine [cytosol]
   Genes: SLC7A6
   Evidence: PMID 14770309, 14770310
   MetaNetX MNXR105712 Closed in the default model.

975. MAR05729
   leucine [extracellular] + Na+ [extracellular] + tyrosine [cytosol] => leucine [cytosol] + Na+ [cytosol] + tyrosine [extracellular]
   Genes: SLC7A6
   Evidence: PMID 14770309, 14770310
   MetaNetX MNXR105736 Closed in the default model.

976. MAR05746
   leucine [cytosol] + Na+ [extracellular] + proline [extracellular] => leucine [extracellular] + Na+ [cytosol] + proline [cytosol]
   Genes: SLC7A6
   Evidence: PMID 14770309, 14770310
   MetaNetX MNXR105753 Closed in the default model.

977. MAR05731
   leucine [extracellular] + Na+ [extracellular] + proline [cytosol] => leucine [cytosol] + Na+ [cytosol] + proline [extracellular]
   Genes: SLC7A6
   Evidence: PMID 14770309, 14770310
   MetaNetX MNXR105738 Closed in the default model.

978. MAR05776
   leucine [cytosol] + Na+ [extracellular] + valine [extracellular] => leucine [extracellular] + Na+ [cytosol] + valine [cytosol]
   Genes: SLC7A6
   Evidence: PMID 14770309, 14770310
   MetaNetX MNXR105778 Closed in the default model.

979. MAR05733
   leucine [extracellular] + Na+ [extracellular] + valine [cytosol] => leucine [cytosol] + Na+ [cytosol] + valine [extracellular]
   Genes: SLC7A6
   Evidence: PMID 14770309, 14770310
   MetaNetX MNXR105740 Closed in the default model.

980. MAR05791
   leucine [cytosol] + Na+ [extracellular] + threonine [extracellular] => leucine [extracellular] + Na+ [cytosol] + threonine [cytosol]
   Genes: SLC7A6
   Evidence: PMID 14770309, 14770310
   MetaNetX MNXR105789 Closed in the default model.

981. MAR05734
   leucine [extracellular] + Na+ [extracellular] + threonine [cytosol] => leucine [cytosol] + Na+ [cytosol] + threonine [extracellular]
   Genes: SLC7A6
   Evidence: PMID 14770309, 14770310
   MetaNetX MNXR105741 Closed in the default model.

982. MAR05916
   leucine [cytosol] + lysine [extracellular] => leucine [extracellular] + lysine [cytosol]
   Genes: SLC7A9 and SLC7A6 and SLC3A1
   Evidence: PMID 14770309, 14770310
   MetaNetX MNXR105912 Closed in the default model.

983. MAR05874
   leucine [extracellular] + Na+ [extracellular] + ornithine [cytosol] => leucine [cytosol] + Na+ [cytosol] + ornithine [extracellular]
   Genes: SLC7A6
   Evidence: PMID 14770309, 14770310
   MetaNetX MNXR105870 Closed in the default model.

984. MAR05948
   leucine [cytosol] + ornithine [extracellular] => leucine [extracellular] + ornithine [cytosol]
   Genes: SLC7A9 and SLC7A6 and SLC3A1
   Evidence: PMID 14770309, 14770310 Closed in the default model.

985. MAR09595
   chloride [extracellular] + leucine [extracellular] + 2 Na+ [extracellular] => chloride [cytosol] + leucine [cytosol] + 2 Na+ [cytosol]
   Genes: SLC6A9 or SLC6A14 Closed in the default model.

986. MAR05109
   leucine [cytosol] + H+ [inner mitochondria] => H+ [mitochondria] + leucine [mitochondria]
   MetaNetX MNXR101057 Closed in the default model.

987. Transport of L-Leucine, Mitochondrial, EC 1.1.1.28
   leucine [cytosol] => leucine [mitochondria]
   Evidence: PMID 11004451
   MetaNetX MNXR101057 Closed in the default model.

988. Transport of 3, 4-Dihydroxy-L-Phenylalanine by Lat1 in Association with 4F2Hc, Across the Apical Surface of the Membranes
   L-dopa [extracellular] + leucine [cytosol] => L-dopa [cytosol] + leucine [extracellular]
   Genes: SLC7A5 and SLC3A2
   Evidence: PMID 19035290, 12634921, 11901210
   MetaNetX MNXR94837

989. MAR08081
   L-dopa [cytosol] => L-dopa [extracellular]
   Genes: SLC16A10
   MetaNetX MNXR94838 Closed in the default model.

990. Transport of L-Kynurenine, EC 5.1.3.1
   leucine [cytosol] + kynurenine [extracellular] <=> kynurenine [cytosol] + leucine [extracellular]
   Genes: SLC43A1

991. Transport of L-Kynurenine
   phenylalanine [cytosol] + kynurenine [extracellular] <=> kynurenine [cytosol] + phenylalanine [extracellular]
   Genes: SLC7A8

992. MAR05319
   Na+ [extracellular] + phenylalanine [extracellular] => Na+ [cytosol] + phenylalanine [cytosol]
   Genes: SLC7A2 or SLC38A1 or SLC38A2 or SLC38A4 or SLC7A1 or SLC7A3 or SLC6A19 or SLC6A14
   MetaNetX MNXR102636 Closed in the default model.

993. MAR05082
   phenylalanine [cytosol] => phenylalanine [extracellular]
   Genes: (SLC7A8 and SLC3A2) or SLC7A2 or SLC7A5 or SLC16A10 or SLC36A1 or SLC7A1 or SLC43A1 or SLC7A7 or SLC7A3 or SLC43A2
   Evidence: PMID 12930836, 16288981, 911815, 10049700, 10574970, 11389679, 11557028, 11564694, 12824232, 14574404
   MetaNetX MNXR102637 Closed in the default model.

994. MAR05502
   phenylalanine [cytosol] + serine [extracellular] <=> phenylalanine [extracellular] + serine [cytosol]
   Genes: SLC7A5
   Evidence: PMID 14770309, 14770310
   MetaNetX MNXR105541

995. MAR05523
   phenylalanine [cytosol] + tryptophan [extracellular] <=> phenylalanine [extracellular] + tryptophan [cytosol]
   Genes: SLC7A5
   Evidence: PMID 14770309, 14770310
   MetaNetX MNXR105561

996. MAR05533
   phenylalanine [cytosol] + tyrosine [extracellular] <=> phenylalanine [extracellular] + tyrosine [cytosol]
   Genes: SLC7A5 or ABCA1
   Evidence: PMID 14770309, 14770310
   MetaNetX MNXR104997

997. MAR05536
   phenylalanine [cytosol] + proline [extracellular] <=> phenylalanine [extracellular] + proline [cytosol]
   Genes: SLC7A5 or ABCA1
   Evidence: PMID 14770309, 14770310
   MetaNetX MNXR105571

998. MAR05538
   phenylalanine [cytosol] + valine [extracellular] <=> phenylalanine [extracellular] + valine [cytosol]
   Genes: SLC7A5 or ABCA1
   Evidence: PMID 14770309, 14770310
   MetaNetX MNXR105185

999. MAR05539
   phenylalanine [cytosol] + threonine [extracellular] <=> phenylalanine [extracellular] + threonine [cytosol]
   Genes: SLC7A5 or ABCA1
   Evidence: PMID 14770309, 14770310
   MetaNetX MNXR104844

1000. MAR05680
   Na+ [extracellular] + phenylalanine [extracellular] + serine [cytosol] => Na+ [cytosol] + phenylalanine [cytosol] + serine [extracellular]
   Genes: SLC7A6
   Evidence: PMID 14770309, 14770310
   MetaNetX MNXR105692 Closed in the default model.

1001. MAR05637
   Na+ [extracellular] + phenylalanine [cytosol] + serine [extracellular] => Na+ [cytosol] + phenylalanine [extracellular] + serine [cytosol]
   Genes: SLC7A6 or SLC7A5
   Evidence: PMID 14770309, 14770310
   MetaNetX MNXR105652

1002. MAR05682
   Na+ [extracellular] + phenylalanine [extracellular] + tryptophan [cytosol] => Na+ [cytosol] + phenylalanine [cytosol] + tryptophan [extracellular]
   Genes: SLC7A6
   Evidence: PMID 14770309, 14770310
   MetaNetX MNXR105694 Closed in the default model.

1003. MAR05667
   Na+ [extracellular] + phenylalanine [cytosol] + tryptophan [extracellular] => Na+ [cytosol] + phenylalanine [extracellular] + tryptophan [cytosol]
   Genes: SLC7A6 or SLC7A5
   Evidence: PMID 14770309, 14770310
   MetaNetX MNXR105679

1004. MAR05683
   Na+ [extracellular] + phenylalanine [extracellular] + tyrosine [cytosol] => Na+ [cytosol] + phenylalanine [cytosol] + tyrosine [extracellular]
   Genes: SLC7A6
   Evidence: PMID 14770309, 14770310
   MetaNetX MNXR105695 Closed in the default model.

1005. MAR05698
   Na+ [extracellular] + phenylalanine [cytosol] + tyrosine [extracellular] => Na+ [cytosol] + phenylalanine [extracellular] + tyrosine [cytosol]
   Genes: SLC7A6
   Evidence: PMID 14770309, 14770310
   MetaNetX MNXR105710 Closed in the default model.

1006. MAR05686
   Na+ [extracellular] + phenylalanine [extracellular] + proline [cytosol] => Na+ [cytosol] + phenylalanine [cytosol] + proline [extracellular]
   Genes: SLC7A6
   Evidence: PMID 14770309, 14770310
   MetaNetX MNXR105698 Closed in the default model.

1007. MAR05743
   Na+ [extracellular] + phenylalanine [cytosol] + proline [extracellular] => Na+ [cytosol] + phenylalanine [extracellular] + proline [cytosol]
   Genes: SLC7A6
   Evidence: PMID 14770309, 14770310
   MetaNetX MNXR105750 Closed in the default model.

1008. MAR05688
   Na+ [extracellular] + phenylalanine [extracellular] + valine [cytosol] => Na+ [cytosol] + phenylalanine [cytosol] + valine [extracellular]
   Genes: SLC7A6
   Evidence: PMID 14770309, 14770310
   MetaNetX MNXR105700 Closed in the default model.

1009. MAR05773
   Na+ [extracellular] + phenylalanine [cytosol] + valine [extracellular] => Na+ [cytosol] + phenylalanine [extracellular] + valine [cytosol]
   Genes: SLC7A6
   Evidence: PMID 14770309, 14770310
   MetaNetX MNXR105775 Closed in the default model.

1010. MAR05689
   Na+ [extracellular] + phenylalanine [extracellular] + threonine [cytosol] => Na+ [cytosol] + phenylalanine [cytosol] + threonine [extracellular]
   Genes: SLC7A6
   Evidence: PMID 14770309, 14770310
   MetaNetX MNXR105701 Closed in the default model.

1011. MAR05788
   Na+ [extracellular] + phenylalanine [cytosol] + threonine [extracellular] => Na+ [cytosol] + phenylalanine [extracellular] + threonine [cytosol]
   Genes: SLC7A6
   Evidence: PMID 14770309, 14770310
   MetaNetX MNXR105787 Closed in the default model.

1012. Transport of L-Phenylalanine by Atb0 Transporter
   chloride [extracellular] + 2 Na+ [extracellular] + phenylalanine [extracellular] => chloride [cytosol] + 2 Na+ [cytosol] + phenylalanine [cytosol]
   Genes: SLC6A14
   Evidence: PMID 18195088
   MetaNetX MNXR102623 Closed in the default model.

1013. MAR05945
   ornithine [extracellular] + phenylalanine [cytosol] => ornithine [cytosol] + phenylalanine [extracellular]
   Genes: SLC7A9 and SLC7A6 and SLC3A1
   Evidence: PMID 14770309, 14770310
   MetaNetX MNXR105940 Closed in the default model.

1014. MAR05864
   Na+ [extracellular] + ornithine [cytosol] + tyrosine [extracellular] => Na+ [cytosol] + ornithine [extracellular] + tyrosine [cytosol]
   Genes: SLC7A6
   Evidence: PMID 14770309, 14770310
   MetaNetX MNXR105860 Closed in the default model.

1015. MAR05944
   ornithine [extracellular] + tryptophan [cytosol] => ornithine [cytosol] + tryptophan [extracellular]
   Genes: SLC7A9 and SLC7A6 and SLC3A1
   Evidence: PMID 14770309, 14770310
   MetaNetX MNXR105939 Closed in the default model.

1016. MAR05879
   Na+ [extracellular] + ornithine [cytosol] + proline [extracellular] => Na+ [cytosol] + ornithine [extracellular] + proline [cytosol]
   Genes: SLC7A6
   Evidence: PMID 14770309, 14770310
   MetaNetX MNXR105875 Closed in the default model.

1017. MAR05946
   ornithine [extracellular] + tyrosine [cytosol] => ornithine [cytosol] + tyrosine [extracellular]
   Genes: SLC7A9 and SLC7A6 and SLC3A1
   Evidence: PMID 14770309, 14770310
   MetaNetX MNXR105941 Closed in the default model.

1018. MAR05889
   Na+ [extracellular] + ornithine [cytosol] + valine [extracellular] => Na+ [cytosol] + ornithine [extracellular] + valine [cytosol]
   Genes: SLC7A6
   Evidence: PMID 14770309, 14770310
   MetaNetX MNXR105885 Closed in the default model.

1019. MAR05949
   ornithine [extracellular] + proline [cytosol] => ornithine [cytosol] + proline [extracellular]
   Genes: SLC7A9 and SLC7A6 and SLC3A1
   Evidence: PMID 14770309, 14770310
   MetaNetX MNXR105943 Closed in the default model.

1020. MAR05894
   Na+ [extracellular] + ornithine [cytosol] + threonine [extracellular] => Na+ [cytosol] + ornithine [extracellular] + threonine [cytosol]
   Genes: SLC7A6
   Evidence: PMID 14770309, 14770310
   MetaNetX MNXR105890 Closed in the default model.

1021. MAR05951
   ornithine [extracellular] + valine [cytosol] => ornithine [cytosol] + valine [extracellular]
   Genes: SLC7A9 and SLC7A6 and SLC3A1
   Evidence: PMID 14770309, 14770310
   MetaNetX MNXR105945 Closed in the default model.

1022. MAR06301
   lysine [mitochondria] + ornithine [cytosol] + H+ [inner mitochondria] => H+ [mitochondria] + lysine [cytosol] + ornithine [mitochondria]
   Genes: SLC25A15 or SLC25A2
   Evidence: PMID 14598172
   MetaNetX MNXR106276 Closed in the default model.

1023. MAR05877
   lysine [cytosol] + Na+ [extracellular] + proline [extracellular] => lysine [extracellular] + Na+ [cytosol] + proline [cytosol]
   Genes: SLC7A6
   Evidence: PMID 14770309, 14770310
   MetaNetX MNXR105873 Closed in the default model.

1024. MAR05917
   lysine [extracellular] + proline [cytosol] => lysine [cytosol] + proline [extracellular]
   Genes: SLC7A9 and SLC7A6 and SLC3A1
   Evidence: PMID 14770309, 14770310
   MetaNetX MNXR105913 Closed in the default model.

1025. MAR05887
   lysine [cytosol] + Na+ [extracellular] + valine [extracellular] => lysine [extracellular] + Na+ [cytosol] + valine [cytosol]
   Genes: SLC7A6
   Evidence: PMID 14770309, 14770310
   MetaNetX MNXR105883 Closed in the default model.

1026. MAR05919
   lysine [extracellular] + valine [cytosol] => lysine [cytosol] + valine [extracellular]
   Genes: SLC7A9 and SLC7A6 and SLC3A1
   Evidence: PMID 14770309, 14770310
   MetaNetX MNXR105915 Closed in the default model.

1027. MAR05892
   lysine [cytosol] + Na+ [extracellular] + threonine [extracellular] => lysine [extracellular] + Na+ [cytosol] + threonine [cytosol]
   Genes: SLC7A6
   Evidence: PMID 14770309, 14770310
   MetaNetX MNXR105888 Closed in the default model.

1028. MAR05920
   lysine [extracellular] + threonine [cytosol] => lysine [cytosol] + threonine [extracellular]
   Genes: SLC7A9 and SLC7A6 and SLC3A1
   Evidence: PMID 14770309, 14770310
   MetaNetX MNXR105916 Closed in the default model.

1029. MAR06302
   lysine [cytosol] + ornithine [mitochondria] + H+ [inner mitochondria] => H+ [mitochondria] + lysine [mitochondria] + ornithine [cytosol]
   Genes: SLC25A15 or SLC25A2
   Evidence: PMID 14598172
   MetaNetX MNXR106282 Closed in the default model.

1030. MAR06321
   H+ [cytosol] + lysine [mitochondria] => H+ [mitochondria] + lysine [cytosol]
   Genes: SLC25A15 or SLC25A2
   Evidence: PMID 14598172, 8132483
   MetaNetX MNXR101267 Closed in the default model.

1031. MAR08016
   lysine [cytosol] => lysine [peroxisome]
   MetaNetX MNXR101269

1032. MAR08918
   lysine [cytosol] => lysine [nucleus]
   MetaNetX MNXR101269 Closed in the default model.

1033. MAR05091
   threonine [extracellular] => threonine [cytosol]
   Genes: (SLC7A8 and SLC3A2) or SLC7A2 or SLC7A5 or SLC36A1 or SLC7A10 or SLC7A1 or SLC43A1 or SLC7A7 or SLC7A3 or SLC43A2
   Evidence: PMID 12930836, 16288981, 911815, 10049700, 10574970, 11389679, 11557028, 11564694, 12824232, 14574404
   MetaNetX MNXR104852 Closed in the default model.

1034. MAR05509
   serine [cytosol] + threonine [extracellular] <=> serine [extracellular] + threonine [cytosol]
   Genes: SLC7A5
   Evidence: PMID 14770309, 14770310
   MetaNetX MNXR105548

1035. MAR05079
   serine [extracellular] => serine [cytosol]
   Genes: (SLC7A8 and SLC3A2) or SLC7A2 or SLC7A5 or SLC36A1 or SLC7A10 or SLC7A1 or SLC43A1 or SLC7A7 or SLC7A3 or SLC43A2
   Evidence: PMID 12930836, 16288981, 911815, 10049700, 10574970, 11389679, 11557028, 11564694, 12824232, 14574404
   MetaNetX MNXR104354 Closed in the default model.

1036. MAR05501
   serine [cytosol] + tryptophan [extracellular] <=> serine [extracellular] + tryptophan [cytosol]
   Genes: SLC7A5
   Evidence: PMID 14770309, 14770310
   MetaNetX MNXR105540

1037. MAR05503
   serine [cytosol] + tyrosine [extracellular] <=> serine [extracellular] + tyrosine [cytosol]
   Genes: SLC7A5
   Evidence: PMID 14770309, 14770310
   MetaNetX MNXR105542

1038. MAR05506
   proline [cytosol] + serine [extracellular] <=> proline [extracellular] + serine [cytosol]
   Genes: SLC7A5
   Evidence: PMID 14770309, 14770310
   MetaNetX MNXR105545

1039. MAR05322
   Na+ [extracellular] + proline [extracellular] => Na+ [cytosol] + proline [cytosol]
   Genes: SLC6A7 or SLC6A15 or SLC38A1 or SLC38A2 or SLC38A4 or SLC6A20
   Evidence: PMID 12845534, 10823827, 11452978, 15632147
   MetaNetX MNXR103197 Closed in the default model.

1040. MAR05087
   proline [cytosol] => proline [extracellular]
   Genes: SLC7A2 or SLC7A8 or SLC7A5 or SLC36A1 or SLC7A1 or SLC43A1 or SLC7A7 or SLC7A3 or SLC43A2
   Evidence: PMID 12930836, 16288981, 911815, 10049700, 10574970, 11389679, 11557028, 11564694, 12824232, 14574404
   MetaNetX MNXR103211 Closed in the default model.

1041. MAR05527
   proline [cytosol] + tryptophan [extracellular] <=> proline [extracellular] + tryptophan [cytosol]
   Genes: SLC7A5 or ABCA1
   Evidence: PMID 14770309, 14770310
   MetaNetX MNXR105565

1042. MAR05544
   proline [cytosol] + tyrosine [extracellular] <=> proline [extracellular] + tyrosine [cytosol]
   Genes: SLC7A5
   Evidence: PMID 14770309, 14770310
   MetaNetX MNXR105575

1043. MAR05564
   proline [cytosol] + valine [extracellular] <=> proline [extracellular] + valine [cytosol]
   Genes: SLC7A5
   Evidence: PMID 14770309, 14770310
   MetaNetX MNXR105593

1044. MAR05565
   proline [cytosol] + threonine [extracellular] <=> proline [extracellular] + threonine [cytosol]
   Genes: SLC7A5
   Evidence: PMID 14770309, 14770310
   MetaNetX MNXR105594

1045. MAR05740
   Na+ [extracellular] + proline [extracellular] + serine [cytosol] => Na+ [cytosol] + proline [cytosol] + serine [extracellular]
   Genes: SLC7A6
   Evidence: PMID 14770309, 14770310
   MetaNetX MNXR105747 Closed in the default model.

1046. MAR05641
   Na+ [extracellular] + proline [cytosol] + serine [extracellular] => Na+ [cytosol] + proline [extracellular] + serine [cytosol]
   Genes: SLC7A6 or SLC7A5
   Evidence: PMID 14770309, 14770310
   MetaNetX MNXR105655

1047. MAR05741
   methionine [cytosol] + Na+ [extracellular] + proline [extracellular] => methionine [extracellular] + Na+ [cytosol] + proline [cytosol]
   Genes: SLC7A6
   Evidence: PMID 14770309, 14770310
   MetaNetX MNXR105748 Closed in the default model.

1048. MAR05656
   methionine [extracellular] + Na+ [extracellular] + proline [cytosol] => methionine [cytosol] + Na+ [cytosol] + proline [extracellular]
   Genes: SLC7A6 or SLC7A5
   Evidence: PMID 14770309, 14770310
   MetaNetX MNXR105668

1049. MAR05771
   methionine [cytosol] + Na+ [extracellular] + valine [extracellular] => methionine [extracellular] + Na+ [cytosol] + valine [cytosol]
   Genes: SLC7A6
   Evidence: PMID 14770309, 14770310
   MetaNetX MNXR105773 Closed in the default model.

1050. MAR05658
   methionine [extracellular] + Na+ [extracellular] + valine [cytosol] => methionine [cytosol] + Na+ [cytosol] + valine [extracellular]
   Genes: SLC7A6 or SLC7A5
   Evidence: PMID 14770309, 14770310
   MetaNetX MNXR105670

1051. MAR05786
   methionine [cytosol] + Na+ [extracellular] + threonine [extracellular] => methionine [extracellular] + Na+ [cytosol] + threonine [cytosol]
   Genes: SLC7A6
   Evidence: PMID 14770309, 14770310
   MetaNetX MNXR105785 Closed in the default model.

1052. MAR05659
   methionine [extracellular] + Na+ [extracellular] + threonine [cytosol] => methionine [cytosol] + Na+ [cytosol] + threonine [extracellular]
   Genes: SLC7A6 or SLC7A5
   Evidence: PMID 14770309, 14770310
   MetaNetX MNXR105671

1053. MAR05112
   methionine [cytosol] => methionine [mitochondria]
   Evidence: PMID 911815, 12930836, 16288981
   MetaNetX MNXR101493 Closed in the default model.

1054. MAR05326
   Na+ [extracellular] + threonine [extracellular] => Na+ [cytosol] + threonine [cytosol]
   Genes: SLC6A15 or SLC38A1 or SLC38A2 or SLC38A4 or SLC6A14
   Evidence: PMID 12845534, 10823827, 11452978, 15632147
   MetaNetX MNXR104842 Closed in the default model.

1055. MAR05530
   threonine [cytosol] + tryptophan [extracellular] <=> threonine [extracellular] + tryptophan [cytosol]
   Genes: SLC7A5 or ABCA1
   Evidence: PMID 14770309, 14770310
   MetaNetX MNXR105568

1056. MAR05572
   threonine [cytosol] + valine [extracellular] <=> threonine [extracellular] + valine [cytosol]
   Genes: SLC7A5
   Evidence: PMID 14770309, 14770310
   MetaNetX MNXR105601

1057. MAR05785
   Na+ [extracellular] + serine [cytosol] + threonine [extracellular] => Na+ [cytosol] + serine [extracellular] + threonine [cytosol]
   Genes: SLC7A6 or SLC1A5 or SLC1A4
   Evidence: PMID 14770309, 14770310
   MetaNetX MNXR104847 Closed in the default model.

1058. MAR05508
   serine [cytosol] + valine [extracellular] <=> serine [extracellular] + valine [cytosol]
   Genes: SLC7A5
   Evidence: PMID 14770309, 14770310
   MetaNetX MNXR105547

1059. MAR05636
   Na+ [extracellular] + serine [extracellular] + tryptophan [cytosol] => Na+ [cytosol] + serine [cytosol] + tryptophan [extracellular]
   Genes: SLC7A6 or SLC7A5
   Evidence: PMID 14770309, 14770310
   MetaNetX MNXR105651

1060. MAR05665
   Na+ [extracellular] + serine [cytosol] + tryptophan [extracellular] => Na+ [cytosol] + serine [extracellular] + tryptophan [cytosol]
   Genes: SLC7A6 or SLC7A5
   Evidence: PMID 14770309, 14770310
   MetaNetX MNXR105677

1061. MAR05638
   Na+ [extracellular] + serine [extracellular] + tyrosine [cytosol] => Na+ [cytosol] + serine [cytosol] + tyrosine [extracellular]
   Genes: SLC7A6 or SLC7A5
   Evidence: PMID 14770309, 14770310
   MetaNetX MNXR105653

1062. MAR05695
   Na+ [extracellular] + serine [cytosol] + tyrosine [extracellular] => Na+ [cytosol] + serine [extracellular] + tyrosine [cytosol]
   Genes: SLC7A6
   Evidence: PMID 14770309, 14770310
   MetaNetX MNXR105707 Closed in the default model.

1063. MAR05643
   Na+ [extracellular] + serine [extracellular] + valine [cytosol] => Na+ [cytosol] + serine [cytosol] + valine [extracellular]
   Genes: SLC7A6 or SLC7A5
   Evidence: PMID 14770309, 14770310
   MetaNetX MNXR105656

1064. MAR05770
   Na+ [extracellular] + serine [cytosol] + valine [extracellular] => Na+ [cytosol] + serine [extracellular] + valine [cytosol]
   Genes: SLC7A6
   Evidence: PMID 14770309, 14770310
   MetaNetX MNXR105772 Closed in the default model.

1065. MAR05644
   Na+ [extracellular] + serine [extracellular] + threonine [cytosol] => Na+ [cytosol] + serine [cytosol] + threonine [extracellular]
   Genes: SLC7A6 or SLC1A5 or SLC1A4
   Evidence: PMID 14770309, 14770310
   MetaNetX MNXR104349 Closed in the default model.

1066. MAR08687
   cystine [extracellular] + serine [cytosol] => cystine [cytosol] + serine [extracellular]
   Genes: SLC7A9 and SLC7A6 and SLC3A1
   MetaNetX MNXR97039 Closed in the default model.

1067. MAR06374
   H+ [extracellular] + serine [extracellular] => H+ [cytosol] + serine [cytosol]
   Genes: SLC36A1 or SLC36A4 or SLC36A3 or SLC36A2
   Evidence: PMID 12748860
   MetaNetX MNXR104352 Closed in the default model.

1068. MAR05114
   serine [cytosol] => serine [mitochondria]
   Genes: SFXN1 or SFXN3
   Evidence: PMID 30442778
   MetaNetX MNXR104354

1069. MAR04468
   serine [cytosol] => serine [peroxisome]
   MetaNetX MNXR104354 Closed in the default model.

1070. MAR06375
   Na+ [extracellular] + serine [extracellular] => Na+ [cytosol] + serine [cytosol]
   Genes: SLC6A15 or SLC38A1 or SLC38A2 or SLC38A4 or SLC6A19 or SLC6A14
   Evidence: PMID 12845534, 10823827, 11452978, 15632147
   MetaNetX MNXR104346 Closed in the default model.

1071. MAR06381
   H+ [cytosol] + Na+ [extracellular] + serine [extracellular] => H+ [extracellular] + Na+ [cytosol] + serine [cytosol]
   Genes: SLC38A5 or SLC38A1 or SLC38A2 or SLC38A4 or SLC6A14
   Evidence: PMID 12845534
   MetaNetX MNXR104346 Closed in the default model.

1072. MAR08735
   H+ [cytosol] + 2 Na+ [extracellular] + serine [extracellular] => H+ [extracellular] + 2 Na+ [cytosol] + serine [cytosol]
   Genes: SLC38A5
   MetaNetX MNXR104353 Closed in the default model.

1073. MAR09600
   chloride [extracellular] + 2 Na+ [extracellular] + serine [extracellular] => chloride [cytosol] + 2 Na+ [cytosol] + serine [cytosol]
   Genes: SLC6A9 or SLC6A14 Closed in the default model.

1074. Serine Transport by B0At3
   chloride [extracellular] + Na+ [extracellular] + serine [extracellular] => chloride [cytosol] + Na+ [cytosol] + serine [cytosol]
   Genes: CLTRN and SLC6A18 Closed in the default model.

1075. MAR05787
   Na+ [extracellular] + threonine [extracellular] + tryptophan [cytosol] => Na+ [cytosol] + threonine [cytosol] + tryptophan [extracellular]
   Genes: SLC7A6
   Evidence: PMID 14770309, 14770310
   MetaNetX MNXR105786 Closed in the default model.

1076. MAR05547
   threonine [cytosol] + tyrosine [extracellular] => threonine [extracellular] + tyrosine [cytosol]
   Genes: SLC7A5 or SLC4A5
   Evidence: PMID 14770309, 14770310
   MetaNetX MNXR105578 Closed in the default model.

1077. MAR05789
   Na+ [extracellular] + threonine [extracellular] + tyrosine [cytosol] => Na+ [cytosol] + threonine [cytosol] + tyrosine [extracellular]
   Genes: SLC7A6
   Evidence: PMID 14770309, 14770310
   MetaNetX MNXR105788 Closed in the default model.

1078. MAR05674
   Na+ [extracellular] + threonine [cytosol] + tryptophan [extracellular] => Na+ [cytosol] + threonine [extracellular] + tryptophan [cytosol]
   Genes: SLC7A6 or SLC7A5
   Evidence: PMID 14770309, 14770310
   MetaNetX MNXR105686

1079. MAR05792
   Na+ [extracellular] + proline [cytosol] + threonine [extracellular] => Na+ [cytosol] + proline [extracellular] + threonine [cytosol]
   Genes: SLC7A6
   Evidence: PMID 14770309, 14770310
   MetaNetX MNXR105790 Closed in the default model.

1080. MAR05742
   Na+ [extracellular] + proline [extracellular] + tryptophan [cytosol] => Na+ [cytosol] + proline [cytosol] + tryptophan [extracellular]
   Genes: SLC7A6
   Evidence: PMID 14770309, 14770310
   MetaNetX MNXR105749 Closed in the default model.

1081. MAR05671
   Na+ [extracellular] + proline [cytosol] + tryptophan [extracellular] => Na+ [cytosol] + proline [extracellular] + tryptophan [cytosol]
   Genes: SLC7A6 or SLC7A5
   Evidence: PMID 14770309, 14770310
   MetaNetX MNXR105683

1082. MAR05744
   Na+ [extracellular] + proline [extracellular] + tyrosine [cytosol] => Na+ [cytosol] + proline [cytosol] + tyrosine [extracellular]
   Genes: SLC7A6
   Evidence: PMID 14770309, 14770310
   MetaNetX MNXR105751 Closed in the default model.

1083. MAR05701
   Na+ [extracellular] + proline [cytosol] + tyrosine [extracellular] => Na+ [cytosol] + proline [extracellular] + tyrosine [cytosol]
   Genes: SLC7A6
   Evidence: PMID 14770309, 14770310
   MetaNetX MNXR105713 Closed in the default model.

1084. MAR05748
   Na+ [extracellular] + proline [extracellular] + valine [cytosol] => Na+ [cytosol] + proline [cytosol] + valine [extracellular]
   Genes: SLC7A6
   Evidence: PMID 14770309, 14770310
   MetaNetX MNXR105755 Closed in the default model.

1085. MAR05777
   Na+ [extracellular] + proline [cytosol] + valine [extracellular] => Na+ [cytosol] + proline [extracellular] + valine [cytosol]
   Genes: SLC7A6
   Evidence: PMID 14770309, 14770310
   MetaNetX MNXR105779 Closed in the default model.

1086. MAR05749
   Na+ [extracellular] + proline [extracellular] + threonine [cytosol] => Na+ [cytosol] + proline [cytosol] + threonine [extracellular]
   Genes: SLC7A6
   Evidence: PMID 14770309, 14770310
   MetaNetX MNXR105756 Closed in the default model.

1087. MAR04963
   glutamate [mitochondria] + proline [cytosol] => glutamate [cytosol] + proline [mitochondria]
   Evidence: PMID 11004451, 8898903
   MetaNetX MNXR105403

1088. MAR04931
   cystine [extracellular] + glutamate [cytosol] => cystine [cytosol] + glutamate [extracellular]
   Genes: SLC7A11 and SLC3A2
   Evidence: PMID 14770309, 14770310
   MetaNetX MNXR97013

1089. MAR04932
   glutamate [extracellular] + H+ [extracellular] + K+ [cytosol] + 3 Na+ [extracellular] => glutamate [cytosol] + H+ [cytosol] + K+ [extracellular] + 3 Na+ [cytosol]
   Genes: SLC1A3 or SLC1A6 or SLC1A1 or SLC1A2 or SLC1A7
   Evidence: PMID 14530974
   MetaNetX MNXR100302 Closed in the default model.

1090. MAR05332
   ATP [cytosol] + glutamate [cytosol] + H2O [cytosol] => ADP [cytosol] + glutamate [extracellular] + H+ [cytosol] + Pi [cytosol]
   Genes: SLC17A6 or SLC17A7 or SLC17A8
   MetaNetX MNXR100297 Closed in the default model.

1091. MAR05330
   glutamate [extracellular] + Na+ [extracellular] => glutamate [cytosol] + Na+ [cytosol]
   Genes: SLC1A3 or SLC1A6 or SLC1A1 or SLC1A2 or SLC1A7 or SLC6A19 or SLC25A20
   Evidence: PMID 10823827
   MetaNetX MNXR100285 Closed in the default model.

1092. MAR03825
   aspartate [mitochondria] + glutamate [cytosol] + H+ [inner mitochondria] => aspartate [cytosol] + glutamate [mitochondria] + H+ [mitochondria]
   Genes: SLC25A13 or SLC25A12
   Evidence: PMID 14598172, 18406340
   MetaNetX MNXR96084 Closed in the default model.

1093. MAR09737
   aspartate [cytosol] => aspartate [extracellular] Closed in the default model.

1094. MAR05328
   aspartate [extracellular] + Na+ [extracellular] => aspartate [cytosol] + Na+ [cytosol]
   Genes: SLC1A3 or SLC1A6 or SLC1A1 or SLC1A2 or SLC25A20
   Evidence: PMID 10823827
   MetaNetX MNXR96086

1095. MAR05447
   aspartate [extracellular] + H+ [extracellular] + K+ [cytosol] + 3 Na+ [extracellular] => aspartate [cytosol] + H+ [cytosol] + K+ [extracellular] + 3 Na+ [cytosol]
   Genes: SLC1A3 or SLC1A6 or SLC1A1 or SLC1A2 or SLC1A7
   Evidence: PMID 14530974
   MetaNetX MNXR96108

1096. Aspartate Intake by System Asct-1 Transporter
   aspartate [extracellular] + Na+ [extracellular] + proline [cytosol] => aspartate [cytosol] + Na+ [cytosol] + proline [extracellular]
   Genes: SLC1A4
   Evidence: PMID 14502423, 11824937
   MetaNetX MNXR96096 Closed in the default model.

1097. MAR06373
   H+ [extracellular] + proline [extracellular] => H+ [cytosol] + proline [cytosol]
   Genes: SLC36A1 or SLC36A4 or SLC36A3 or SLC36A2
   Evidence: PMID 12748860
   MetaNetX MNXR103211 Closed in the default model.